GCA_051201525.1 (dienerlab/2026_strain_course): fluoroacetate and fluorothreonine biosynthesis
Organism: an organism or community that the file does not name
11 reactions and 3 genes.

- Phosphate + Adenosine <-> Adenine + Ribose 1-phosphate in the cytosol. Adenosine:phosphate alpha-D-ribosyltransferase (EC 2.4.2.1), encoded by CP170812_1_2001 or CP170812_1_2325. KEGG R01561; MetaNetX MNXR103343.
- Phosphate + Deoxyadenosine <-> Adenine + deoxyribose-1-phosphate in the cytosol. Deoxyadenosine:orthophosphate ribosyltransferase (EC 2.4.2.1), encoded by CP170812_1_2001 or CP170812_1_2325. KEGG R02557; MetaNetX MNXR103344.
- Phosphate + Deoxyguanosine <-> Guanine + deoxyribose-1-phosphate in the cytosol. Deoxyguanosine:orthophosphate ribosyltransferase (EC 2.4.2.2, 2.4.2.4), encoded by CP170812_1_2001 or CP170812_1_2319 or CP170812_1_2325. KEGG R01969; MetaNetX MNXR103346.
- Phosphate + Guanosine <-> Ribose 1-phosphate + Guanine in the cytosol. guanosine:phosphate alpha-D-ribosyltransferase (EC 2.4.2.1), encoded by CP170812_1_2001 or CP170812_1_2325. KEGG R02147; MetaNetX MNXR103345.
- Phosphate + Inosine <-> Ribose 1-phosphate + HYXN in the cytosol. inosine:phosphate alpha-D-ribosyltransferase (EC 2.4.2.1), encoded by CP170812_1_2001 or CP170812_1_2325. KEGG R01863; MetaNetX MNXR103347.
- Phosphate + Deoxyinosine <-> HYXN + deoxyribose-1-phosphate in the cytosol. Deoxyinosine:orthophosphate ribosyltransferase (EC 2.4.2.2, 2.4.2.4), encoded by CP170812_1_2001 or CP170812_1_2319 or CP170812_1_2325. KEGG R02748; MetaNetX MNXR103348.
- Phosphate + Deoxyuridine <-> Uracil + deoxyribose-1-phosphate in the cytosol. deoxyuridine:orthophosphate 2-deoxy-D-ribosyltransferase (EC 2.4.2.2, 2.4.2.4), encoded by CP170812_1_2001 or CP170812_1_2319 or CP170812_1_2325. KEGG R02484; MetaNetX MNXR97818.
- Phosphate + Nebularine <-> Ribose 1-phosphate + Purine in the cytosol. purine-nucleoside:phosphate ribosyltransferase (EC 2.4.2.1), encoded by CP170812_1_2001 or CP170812_1_2325. KEGG R08368; MetaNetX MNXR103350.
- Phosphate + N-Ribosylnicotinamide -> H+ + Ribose 1-phosphate + Nicotinamide in the cytosol. N-Ribosylnicotinamide:orthophosphate ribosyltransferase (EC 2.4.2.1), encoded by CP170812_1_2001 or CP170812_1_2325. KEGG R02294; MetaNetX MNXR103048.
- Phosphate + Nicotinate D-ribonucleoside -> H+ + Ribose 1-phosphate + Niacin in the cytosol. Nicotinate D-ribonucleoside:orthophosphate ribosyltransferase (EC 2.4.2.1), encoded by CP170812_1_2001 or CP170812_1_2325. KEGG R02295; MetaNetX MNXR102011.
- Phosphate + Xanthosine -> Ribose 1-phosphate + XAN in the cytosol. Xanthosine:orthophosphate ribosyltransferase (EC 2.4.2.1), encoded by CP170812_1_2001 or CP170812_1_2325. KEGG R02297; MetaNetX MNXR103349.